Cardiolipin Biosynthesis CL(14:0/16:0/18:4(6Z,9Z,12Z,15Z)/16:0) (SMP0274215)

Organism: Mus musculus
Category: Metabolite Pathway / Metabolic

Summary
Cardiolipin (CL) is an important component of the inner mitochondrial membrane where it constitutes about 20% of the total lipid composition. It is essential for the optimal function of numerous enzymes that are involved in mitochondrial energy metabolism (Wikipedia). Cardiolipin biosynthesis occurs mainly in the mitochondria, but there also exists an alternative synthesis route for CDP-diacylglycerol that takes place in the endoplasmic reticulum. This second route may supplement this pathway. All membrane-localized enzymes are coloured dark green in the image. First, dihydroxyacetone phosphate (or glycerone phosphate) from glycolysis is used by the cytosolic enzyme glycerol-3-phosphate dehydrogenase [NAD(+)] to synthesize sn-glycerol 3-phosphate. Second, the mitochondrial outer membrane enzyme glycerol-3-phosphate acyltransferase esterifies an acyl-group to the sn-1 position of sn-glycerol 3-phosphate to form 1-acyl-sn-glycerol 3-phosphate (lysophosphatidic acid or LPA). Third, the enzyme 1-acyl-sn-glycerol-3-phosphate acyltransferase converts LPA into phosphatidic acid (PA or 1,2-diacyl-sn-glycerol 3-phosphate) by esterifying an acyl-group to the sn-2 position of the glycerol backbone. PA is then transferred to the inner mitochondrial membrane to continue cardiolipin synthesis. Fourth, magnesium-dependent phosphatidate cytidylyltransferase catalyzes the conversion of PA into CDP-diacylglycerol. Fifth, CDP-diacylglycerol--glycerol-3-phosphate 3-phosphatidyltransferase synthesizes phosphatidylglycerophosphate (PGP). Sixth, phosphatidylglycerophosphatase and protein-tyrosine phosphatase dephosphorylates PGP to form phosphatidylglycerol (PG). Last, cardiolipin synthase catalyzes the synthesis of cardiolipin by transferring a phosphatidyl group from a second CDP-diacylglycerol to PG. It requires a divalent metal cation cofactor.

References
PMID 3027100, PMID 3755721, PMID 3015943, PMID 1721057, PMID 16682971, PMID 16141072